Reactions with no subsystem in an organism or community that the file does not name (part 1 of 5)
Subsystem of bin_084 (David-Lee86/min-com-choc), a genome-scale metabolic model of an organism or community that the file does not name. It holds 793 reactions and 609 genes.

1. RXN-21230
   a 6,7-dihydropteridine -> a 7,8-dihydropteridine  (cytosol)

2. 3.4.21.92-RXN
   a protein + H2O -> 2 a peptide + 2 H+  (cytosol)
   Genes: bin_084_contig3_240349_242388_-

3. 23S rRNA (guanine745-N1)-methyltransferase
   S-adenosyl-L-methionine + a guanine745 in 23S rRNA -> an N1-methylguanine745 in 23S rRNA + S-adenosyl-L-homocysteine + H+  (cytosol)
   Genes: bin_084_contig3_236013_236849_-

4. RXN-18392
   2-dehydro-3-deoxy-D-octonate <-> 3-deoxy-α-D-manno-2-octulosonate  (cytosol)

5. Hydorogen-peroxide:hydrogen-peroxide oxidoreductase
   methanol + hydrogen peroxide -> formaldehyde + 2 H2O  (cytosol)
   Genes: (bin_084_contig1_27420_28397_+) or (bin_084_contig1_26929_27471_+)

6. RXN66-1
   ethanol + hydrogen peroxide -> 2 H2O + acetaldehyde  (cytosol)
   Genes: (bin_084_contig1_27420_28397_+) or (bin_084_contig1_26929_27471_+)

7. L-Allothreonine acetaldehyde-lyase
   L-allo-threonine <-> glycine + acetaldehyde  (cytosol)
   Genes: bin_084_contig1_489912_490961_+

8. RXN-20401
   glycine + γ-L-glutamyl-(S)-2-aminobutanoate + ATP -> ophthalmate + ADP + phosphate + H+  (cytosol)
   Genes: bin_084_contig1_1027543_1028421_+

9. RXN-20407
   glycine + γ-L-glutamyl-D-alanine + ATP -> norophthalmate + ADP + phosphate + H+  (cytosol)
   Genes: bin_084_contig1_1027543_1028421_+

10. 4-hydroxy-L-threonine aldolase
   4-hydroxy-L-threonine <-> glycine + glycolaldehyde  (cytosol)
   Genes: bin_084_contig1_489912_490961_+

11. RXN-15682
   3-benzyl-3,6 -bis(cysteinylglycine)- 6-(hydroxymethyl)-diketopiperazine + 2 H2O <-> 3-benzyl-3,6 -bis(cysteinyl)- 6-(hydroxymethyl)-diketopiperazine + 2 glycine  (cytosol)
   Genes: bin_084_contig1_41827_42855_-

12. phenylserine aldolase
   L-threo-3-phenylserine <-> glycine + benzaldehyde  (cytosol)
   Genes: bin_084_contig1_489912_490961_+

13. 2-Amino-4-hydroxy-6-(erythro-1,2,3-trihydroxypropyl)
   7,8-dihydroneopterin 3'-triphosphate -> (6R)-6-pyruvoyl-5,6,7,8-tetrahydropterin + triphosphate + H+  (cytosol)
   Genes: bin_084_contig1_857426_857794_+

14. triphosphatase
   H2O + triphosphate -> phosphate + diphosphate  (cytosol)
   Genes: bin_084_contig2_187875_188402_-

15. 5-amino-4-imidazolecarboxamide phosphoribosyltransferase
   5-amino-4-imidazolecarboxyamide + 5-phospho-α-D-ribose 1-diphosphate -> 5-amino-1-(5-phospho-D-ribosyl)imidazole-4-carboxamide + diphosphate  (cytosol)
   Genes: bin_084_contig1_684847_685398_-

16. 1-(5'-Phosphoribosyl)-5-amino-4-(N-succinocarboxamide)-imidazole
   5'-phosphoribosyl-4-(N-succinocarboxamide)-5-aminoimidazole <-> fumarate + 5-amino-1-(5-phospho-D-ribosyl)imidazole-4-carboxamide  (cytosol)
   Genes: (bin_084_contig1_240666_240965_+) or (bin_084_contig1_240983_241972_+)

17. succinate dehydrogenase (ubiquinone)
   an electron-transfer quinone + succinate <-> an electron-transfer quinol + fumarate  (cytosol)
   Genes: (bin_084_contig1_576737_577996_-) or (bin_084_contig1_576006_576719_-) or (bin_084_contig1_578843_579010_-) or (bin_084_contig1_578041_578502_-)

18. Malate dehydrogenase (ubiquinone 8 as acceptor)
   an electron-transfer quinone + (S)-malate <-> an electron-transfer quinol + oxaloacetate  (cytosol)
   Genes: bin_084_contig1_17889_19544_+

19. RXN-20992
   2 an electron-transfer quinol [cytosol] + 4 H+ [cytosol] + dioxygen [cytosol] -> 2 an electron-transfer quinone [cytosol] + 4 H+ [extracellular] + 2 H2O [cytosol]
   Genes: (bin_084_contig3_379027_380073_-) or (bin_084_contig1_567704_568576_-) or (bin_084_contig1_568561_568773_-) or (bin_084_contig1_566054_566707_-) or (bin_084_contig1_567207_567686_-) or (bin_084_contig1_566698_567192_-) or (bin_084_contig3_380090_381406_-)

20. D-amino acid dehydrogenase (quinone)
   an electron-transfer quinone + H2O + a D-amino acid -> an electron-transfer quinol + a 2-oxo carboxylate + ammonium  (cytosol)
   Genes: (bin_084_contig3_44613_45233_+) or (bin_084_contig3_216340_217602_-) or (bin_084_contig3_43994_44377_+)

21. RXN0-6678
   a 2-oxo carboxylate + ammonium + 2 e- + 2 H+ -> a D-amino acid + H2O  (cytosol)

22. amino-acid racemase
   an L-amino acid <-> a D-amino acid  (cytosol)
   Genes: bin_084_contig3_42823_43806_+

23. RXN-17801
   2 an electron-transfer quinol [cytosol] + dioxygen [cytosol] + 5 H+ [cytosol] -> 2 an electron-transfer quinone [cytosol] + 5 H+ [extracellular] + 2 H2O [cytosol]
   Genes: (bin_084_contig1_718909_719835_+) or (bin_084_contig1_721534_721818_+) or (bin_084_contig1_720165_720890_+) or (bin_084_contig1_721818_722060_+) or (bin_084_contig1_720893_721498_+) or (bin_084_contig1_722084_722431_+) or (bin_084_contig1_719839_720162_+)

24. RXN0-5259
   an electron-transfer quinone + 2 H+ + 2 e- -> an electron-transfer quinol  (cytosol)

25. NADH dehydrogenase (Menaquinone 7 & cpd00418 proton)
   an electron-transfer quinone + NAD(P)H + H+ -> an electron-transfer quinol + NAD(P)+  (cytosol)
   Genes: bin_084_contig3_124280_124840_+

26. D-Glycerate:NADP+ 2-oxidoreductase
   D-glycerate + NAD(P)+ <-> hydroxypyruvate + NAD(P)H + H+  (cytosol)
   Genes: (bin_084_contig1_125151_125885_-) or (bin_084_contig3_15975_16538_+)

27. RXN-19671
   NAD(P)H + phylloquinone + H+ -> NAD(P)+ + phylloquinol  (cytosol)
   Genes: bin_084_contig3_124280_124840_+

28. RXN-16333
   NAD(P)+ + H+ + 2 e- -> NAD(P)H  (cytosol)

29. NAD(P)H dehydrogenase (plastoquinone)
   a plastoquinone + NAD(P)H + H+ <-> a plastoquinol + NAD(P)+  (cytosol)
   Genes: bin_084_contig3_124280_124840_+

30. RXN0-7386
   a quinone + NAD(P)H + H+ <-> a quinol + NAD(P)+  (cytosol)
   Genes: bin_084_contig3_124280_124840_+

31. glyceraldehyde-3-phosphate dehydrogenase (NAD(P)+) (phosphorylating)
   D-glyceraldehyde 3-phosphate + phosphate + NAD(P)+ <-> 3-phospho-D-glyceroyl phosphate + NAD(P)H + H+  (cytosol)
   Genes: (bin_084_contig1_1015399_1015812_-) or (bin_084_contig1_1014794_1015327_-) or (bin_084_contig3_205485_206099_+) or (bin_084_contig3_205102_205458_+)

32. D-Glyceraldehyde-3-phosphate:NADP+ oxidoreductase(phosphorylating)
   3-phospho-D-glyceroyl phosphate + NADPH + H+ -> D-glyceraldehyde 3-phosphate + phosphate + NADP+  (cytosol)

33. ATP:D-glyceraldehyde 3-phosphotransferase
   D-glyceraldehyde + ATP <-> H+ + D-glyceraldehyde 3-phosphate + ADP  (cytosol)
   Genes: bin_084_contig1_210726_212096_+

34. 6,7-dihydropteridine reductase
   (6R)-L-erythro-6,7-dihydrobiopterin + NAD(P)H + H+ -> (6R)-L-erythro-5,6,7,8-tetrahydrobiopterin + NAD(P)+  (cytosol)
   Genes: (bin_084_contig3_537268_538455_+) or (bin_084_contig1_33181_33825_+)

35. Dus1p
   a 5,6-dihydrouracil17 in tRNA + NAD(P)+ <-> a uracil17 in tRNA + NAD(P)H + H+  (cytosol)
   Genes: bin_084_contig1_526578_528686_-

36. nitric oxide, NAD(P)H2:oxygen oxidoreductase
   2 nitric oxide + 2 dioxygen + NAD(P)H -> 2 nitrate + NAD(P)+ + H+  (cytosol)
   Genes: bin_084_contig3_537268_538455_+

37. Dus1p
   a 5,6-dihydrouracil16 in tRNA + NAD(P)+ <-> a uracil16 in tRNA + NAD(P)H + H+  (cytosol)
   Genes: bin_084_contig1_526578_528686_-

38. 2-alkenal reductase
   an alk-2-enal + NAD(P)H + H+ -> a 1-alkanal + NAD(P)+  (cytosol)
   Genes: (bin_084_contig2_409306_410073_+) or (bin_084_contig2_409020_409367_+)

39. L-Proline:NAD+ 5-oxidoreductase
   L-proline + NAD(P)+ <-> (S)-1-pyrroline-5-carboxylate + NAD(P)H + 2 H+  (cytosol)
   Genes: (bin_084_contig1_768211_768438_+) or (bin_084_contig1_767628_768005_+)

40. RXN0-7005
   (S)-1-pyrroline-5-carboxylate + 2 e- + 3 H+ -> L-proline  (cytosol)

41. riboflavin reductase (NADPH)
   riboflavin + NAD(P)H + 2 H+ -> reduced riboflavin + NAD(P)+  (cytosol)
   Genes: (bin_084_contig1_856739_857245_-) or (bin_084_contig3_48194_48655_-) or (bin_084_contig1_855441_856718_-)

42. riboflavin reductase (NADPH)
   reduced riboflavin + NADP+ <-> 2 H+ + riboflavin + NADPH  (cytosol)
   Genes: (bin_084_contig1_856739_857245_-) or (bin_084_contig3_48194_48655_-) or (bin_084_contig1_855441_856718_-)

43. beta-Aminopropion aldehyde:NAD+ oxidoreductase
   3-aminopropanal + NAD(P)+ + H2O -> β-alanine + NAD(P)H + 2 H+  (cytosol)
   Genes: bin_084_contig2_228054_229457_-

44. NAD(P)H2:protein-disulfide oxidoreductase
   a protein with a disulfide bond + NAD(P)H + H+ -> a protein with reduced L-cysteine residues + NAD(P)+  (cytosol)
   Genes: (bin_084_contig2_137106_137426_-) or (bin_084_contig2_136277_136447_-) or (bin_084_contig2_137465_138016_-) or (bin_084_contig2_136486_137151_-)

45. RXN-14819
   D-glucopyranose 6-phosphate + NAD(P)+ -> 6-phospho D-glucono-1,5-lactone + NAD(P)H + H+  (cytosol)
   Genes: bin_084_contig3_256509_257984_-

46. RXN66-546
   NAD(P)H + (3R,5S)-3-hydroxy-1-pyrroline-5-carboxylate + 2 H+ -> trans-4-hydroxy-L-proline + NAD(P)+  (cytosol)
   Genes: (bin_084_contig1_768211_768438_+) or (bin_084_contig1_767628_768005_+)

47. trans-4-Hydroxy-L-proline 2-epimerase
   trans-4-hydroxy-L-proline <-> (4R)-4-hydroxy-D-proline  (cytosol)
   Genes: bin_084_contig3_42823_43806_+

48. protein-disulfide reductase
   a [disulfide-bond carrier protein] carrying a disulfide bond + a protein with reduced L-cysteine residues -> a [disulfide-bond carrier protein] with reduced L-cysteine residues + a protein with a disulfide bond  (cytosol)
   Genes: (bin_084_contig3_220772_221158_+) or (bin_084_contig1_977803_978405_-) or (bin_084_contig2_137106_137426_-) or (bin_084_contig2_290007_290891_+) or (bin_084_contig2_290930_291118_+) or (bin_084_contig2_136277_136447_-) or (bin_084_contig1_667620_668006_+) or (bin_084_contig2_137465_138016_-) or (bin_084_contig2_136486_137151_-)

49. RXN1YI0-23
   4 H+ [extracellular] + dioxygen [extracellular] + 2 a plastoquinol [cytosol] -> 4 H+ [cytosol] + 2 H2O [extracellular] + 2 a plastoquinone [cytosol]

50. RXN1YI0-16
   H+ [extracellular] + NADH [extracellular] + a plastoquinone [cytosol] -> NAD+ [extracellular] + a plastoquinol [cytosol]
   Genes: bin_084_contig3_124280_124840_+

51. succinate dehydrogenase (ubiquinone)
   succinate [extracellular] + a plastoquinone [cytosol] -> fumarate [extracellular] + a plastoquinol [cytosol]
   Genes: (bin_084_contig1_576737_577996_-) or (bin_084_contig1_576006_576719_-) or (bin_084_contig1_578843_579010_-) or (bin_084_contig1_578041_578502_-)

52. RXN1YI0-24
   fumarate [extracellular] + 2 H+ [extracellular] + 2 e- [cytosol] -> succinate [extracellular]

53. RXN-12648
   a plastoquinone [cytosol] + 2 e- [cytosol] + 2 H+ [extracellular] -> a plastoquinol [cytosol]

54. D-Glycerate:NADP+ 2-oxidoreductase
   D-glycerate + NAD+ <-> H+ + hydroxypyruvate + NADH  (cytosol)
   Genes: bin_084_contig2_247539_248534_+

55. quinoprotein glucose dehydrogenase
   an electron-transfer quinone [cytosol] + 2 H+ [cytosol] + D-glucopyranose [extracellular] -> an electron-transfer quinol [cytosol] + D-glucono-1,5-lactone [extracellular] + 2 H+ [extracellular]
   Genes: (bin_084_contig2_69396_70955_+) or (bin_084_contig2_68575_69357_+)

56. RXN0-6372
   D-glucono-1,5-lactone [extracellular] + 2 e- [cytosol] + 2 H+ [extracellular] -> D-glucopyranose [extracellular]

57. RXN0-7230
   an electron-transfer quinone + choline -> an electron-transfer quinol + betaine aldehyde  (cytosol)
   Genes: (bin_084_contig2_226285_226974_-) or (bin_084_contig2_227010_227966_-)

58. RXN-6268
   betaine aldehyde hydrate <-> betaine aldehyde + H2O  (cytosol)

59. RXN-17758
   betaine aldehyde + 2 H+ + 2 e- -> choline  (cytosol)

60. RXN0-5259
   an electron-transfer quinone [cytosol] + 2 H+ [extracellular] + 2 e- [cytosol] -> an electron-transfer quinol [cytosol]

61. L-Aspartate:2-oxoglutarate aminotransferase
   L-aspartate + 2-oxoglutarate <-> oxaloacetate + L-glutamate  (cytosol)
   Genes: (bin_084_contig3_350644_351846_+) or (bin_084_contig1_428138_429328_+)

62. L-Tyrosine:2-oxoglutarate aminotransferase
   an aromatic amino acid + 2-oxoglutarate <-> an aromatic 2-oxo-acid + L-glutamate  (cytosol)
   Genes: (bin_084_contig2_17190_17753_+) or (bin_084_contig2_16777_17166_+) or (bin_084_contig1_428138_429328_+) or (bin_084_contig2_16550_16780_+)

63. L-2,4-diaminobutyrate:2-oxoglutarate 4-aminotransferase
   L-2,4-diaminobutanoate + 2-oxoglutarate <-> L-aspartate 4-semialdehyde + L-glutamate  (cytosol)
   Genes: (bin_084_contig3_72405_73310_+) or (bin_084_contig3_71821_72408_+)

64. L-Cysteate:2-oxoglutarate aminotransferase
   L-cysteate + 2-oxoglutarate <-> 3-sulfopyruvate + L-glutamate  (cytosol)
   Genes: (bin_084_contig3_350644_351846_+) or (bin_084_contig1_428138_429328_+)

65. L-Tryptophan:2-oxoglutarate aminotransferase
   L-tryptophan + 2-oxoglutarate <-> (indol-3-yl)pyruvate + L-glutamate  (cytosol)
   Genes: (bin_084_contig3_350644_351846_+) or (bin_084_contig1_428138_429328_+)

66. RXN-20400
   L-glutamate + (S)-2-aminobutanoate + ATP -> γ-L-glutamyl-(S)-2-aminobutanoate + ADP + phosphate + H+  (cytosol)
   Genes: bin_084_contig1_786686_788248_-

67. RXN-20406
   L-glutamate + L-alanine + ATP -> γ-L-glutamyl-D-alanine + ADP + phosphate + H+  (cytosol)
   Genes: bin_084_contig1_786686_788248_-

68. (S)-3,5-dihydroxyphenylglycine:2-oxoglutarate aminotransferase
   (S)-3,5-dihydroxyphenylglycine + 2-oxoglutarate <-> 2-(3,5-dihydroxyphenyl)-2-oxoacetate + L-glutamate  (cytosol)
   Genes: bin_084_contig2_133482_134390_+

69. RXNI-3
   (S)-malate + a menaquinone <-> oxaloacetate + a menaquinol  (cytosol)
   Genes: bin_084_contig1_17889_19544_+

70. cytochrome aa3-600 oxidase
   2 a menaquinol [cytosol] + 4 H+ [cytosol] + dioxygen [cytosol] -> 2 a menaquinone [cytosol] + 4 H+ [extracellular] + 2 H2O [cytosol]
   Genes: (bin_084_contig3_379027_380073_-) or (bin_084_contig1_567704_568576_-) or (bin_084_contig1_568561_568773_-) or (bin_084_contig1_566054_566707_-) or (bin_084_contig1_567207_567686_-) or (bin_084_contig1_566698_567192_-) or (bin_084_contig3_380090_381406_-)

71. RXN0-6554
   (S)-dihydroorotate + a menaquinone -> orotate + a menaquinol  (cytosol)
   Genes: bin_084_contig1_419685_420695_-

72. RXN0-6490
   orotate + 2 H+ + 2 e- -> (S)-dihydroorotate  (cytosol)

73. dihydroorotate dehydrogenase
   a ubiquinone + (S)-dihydroorotate -> a ubiquinol + orotate  (cytosol)
   Genes: bin_084_contig1_419685_420695_-

74. RXN-21817
   2 a ubiquinol [cytosol] + dioxygen [cytosol] + 8 H+ [cytosol] -> 2 a ubiquinone [cytosol] + 8 H+ [extracellular] + 2 H2O [cytosol]
   Genes: (bin_084_contig1_718909_719835_+) or (bin_084_contig1_721534_721818_+) or (bin_084_contig1_720165_720890_+) or (bin_084_contig1_721818_722060_+) or (bin_084_contig1_720893_721498_+) or (bin_084_contig1_722084_722431_+) or (bin_084_contig1_719839_720162_+)

75. RXN-11196
   D-proline + a ubiquinone -> 1-pyrroline-2-carboxylate + a ubiquinol + H+  (cytosol)
   Genes: (bin_084_contig3_44613_45233_+) or (bin_084_contig3_216340_217602_-) or (bin_084_contig3_43994_44377_+)

76. ETF-QO
   a ubiquinone + a reduced electron-transfer flavoprotein -> a ubiquinol + an oxidized electron-transfer flavoprotein + H+  (cytosol)
   Genes: (bin_084_contig3_363427_363669_-) or (bin_084_contig3_362021_363430_-)

77. RXN66-548
   an oxidized electron-transfer flavoprotein + 2 e- + 3 H+ -> a reduced electron-transfer flavoprotein  (cytosol)

78. 1.5.5.1-RXN-YEAST
   a reduced electron-transfer flavoprotein + ubiquinone-6 -> an oxidized electron-transfer flavoprotein + ubiquinol-6 + H+  (cytosol)
   Genes: (bin_084_contig3_363427_363669_-) or (bin_084_contig3_362021_363430_-)

79. RXN0-5244
   a ubiquinone + 2 H+ + 2 e- -> a ubiquinol  (cytosol)

80. RXN0-5244
   a ubiquinone [cytosol] + 2 H+ [extracellular] + 2 e- [cytosol] -> a ubiquinol [cytosol]

81. TRANS-RXN0-234
   a menaquinone + 2 H+ + 2 e- -> a menaquinol  (cytosol)

82. TRANS-RXN0-234
   a menaquinone [cytosol] + 2 H+ [extracellular] + 2 e- [cytosol] -> a menaquinol [cytosol]

83. RXN-16329
   oxaloacetate + 2 H+ + 2 e- -> (S)-malate  (cytosol)

84. RXN-21557
   menaquinone-9 + (S)-malate -> menaquinol-9 + oxaloacetate  (cytosol)
   Genes: bin_084_contig1_17889_19544_+

85. RXN-21392
   2 menaquinol-9 [cytosol] + 4 H+ [cytosol] + dioxygen [cytosol] -> 2 menaquinone-9 [cytosol] + 4 H+ [extracellular] + 2 H2O [cytosol]
   Genes: (bin_084_contig3_379027_380073_-) or (bin_084_contig1_567704_568576_-) or (bin_084_contig1_568561_568773_-) or (bin_084_contig1_566054_566707_-) or (bin_084_contig1_567207_567686_-) or (bin_084_contig1_566698_567192_-) or (bin_084_contig3_380090_381406_-)

86. succinate dehydrogenase (ubiquinone)
   menaquinone-9 + succinate -> menaquinol-9 + fumarate  (cytosol)
   Genes: (bin_084_contig1_576737_577996_-) or (bin_084_contig1_576006_576719_-) or (bin_084_contig1_578843_579010_-) or (bin_084_contig1_578041_578502_-)

87. succinate dehydrogenase (ubiquinone)
   a rhodoquinol + fumarate -> a rhodoquinone + succinate  (cytosol)
   Genes: (bin_084_contig1_576737_577996_-) or (bin_084_contig1_576006_576719_-) or (bin_084_contig1_578843_579010_-) or (bin_084_contig1_578041_578502_-)

88. RXN-14962
   a rhodoquinone + 2 H+ + 2 e- -> a rhodoquinol  (cytosol)

89. succinate dehydrogenase (ubiquinone)
   ubiquinone-6 + succinate -> ubiquinol-6 + fumarate  (cytosol)
   Genes: (bin_084_contig1_576737_577996_-) or (bin_084_contig1_576006_576719_-) or (bin_084_contig1_578843_579010_-) or (bin_084_contig1_578041_578502_-)

90. RXN0-5245
   fumarate + 2 H+ + 2 e- -> succinate  (cytosol)

91. succinate dehydrogenase (ubiquinone)
   caldariellaquinone + succinate -> caldariellaquinol + fumarate  (cytosol)
   Genes: (bin_084_contig1_576737_577996_-) or (bin_084_contig1_576006_576719_-) or (bin_084_contig1_578843_579010_-) or (bin_084_contig1_578041_578502_-)

92. RXN-22606
   L-cysteine + fumarate -> S-(2-succinyl)-L-cysteine  (cytosol)

93. RXN-22643
   glutathione + fumarate -> S-(2-succinyl)-glutathione  (cytosol)

94. Succinate:CoA ligase (ADP-forming)
   succinate + CoA + ATP <-> succinyl-CoA + ADP + phosphate  (cytosol)
   Genes: (bin_084_contig1_570340_571506_-) or (bin_084_contig1_569466_569930_-)

95. ornithine N-succinyltransferase
   L-ornithine + succinyl-CoA -> H+ + N2-succinyl-L-ornithine + CoA  (cytosol)
   Genes: bin_084_contig1_141707_142150_-

96. RXN-21413
   menaquinone-9 [cytosol] + 2 H+ [extracellular] + 2 e- [cytosol] -> menaquinol-9 [cytosol]

97. RXN-21415
   menaquinone-9 [cytosol] + 5 H+ [cytosol] + NADH [cytosol] -> 4 H+ [extracellular] + menaquinol-9 [cytosol] + NAD+ [cytosol]
   Genes: (bin_084_contig1_262575_263087_-) or (bin_084_contig1_261786_261947_-) or (bin_084_contig1_261959_262369_-)

98. RXN-21404
   menaquinone-9 + 2 H+ + 2 e- -> menaquinol-9  (cytosol)

99. citrate synthase
   glycolyl-CoA + H2O + oxaloacetate -> 1,2-dihydroxypropane-1,2,3-tricarboxylate + CoA + H+  (cytosol)
   Genes: (bin_084_contig1_580638_581099_+) or (bin_084_contig1_579817_580719_+)

100. D-fructose 1,6-diphosphatase
   β-D-fructofuranose 1,6-bisphosphate + H2O -> β-D-fructofuranose 6-phosphate + phosphate  (cytosol)
   Genes: bin_084_contig2_188852_189751_-

101. ATP:D-fructose 6-phosphotransferase
   β-D-fructofuranose + ATP <-> H+ + β-D-fructofuranose 6-phosphate + ADP  (cytosol)
   Genes: (bin_084_contig1_676375_677676_-) or (bin_084_contig1_199013_199915_-)

102. RXN-14812
   keto-D-fructose 6-phosphate <-> β-D-fructofuranose 6-phosphate  (cytosol)

103. Pyrophosphate phosphohydrolase
   H2O + diphosphate -> H+ + 2 phosphate  (cytosol)
   Genes: bin_084_contig2_187875_188402_-

104. alpha-D-Glucose 6-phosphate ketol-isomerase
   α-D-glucose 6-phosphate <-> β-D-glucose 6-phosphate  (cytosol)
   Genes: (bin_084_contig3_206513_207055_+) or (bin_084_contig3_206181_206516_+)

105. beta-D-Glucose 1-phosphate 1,6-phosphomutase
   β-D-glucopyranose 1-phosphate <-> β-D-glucose 6-phosphate  (cytosol)
   Genes: (bin_084_contig1_788468_789034_-) or (bin_084_contig1_131575_132258_+)

106. RXN-16996
   glucose-1,6-bisphosphate + a β-phosphoglucomutase + H+ <-> β-D-glucose 6-phosphate + a phosphorylated β-phosphoglucomutase  (cytosol)

107. RXN-16995
   a phosphorylated β-phosphoglucomutase + β-D-glucopyranose 1-phosphate <-> glucose-1,6-bisphosphate + a β-phosphoglucomutase + H+  (cytosol)

108. S-Adenosyl-L-methionine:uroporphyrin-III C-methyltransferase
   2 S-adenosyl-L-methionine + uroporphyrinogen-III -> 2 S-adenosyl-L-homocysteine + precorrin-2 + H+  (cytosol)
   Genes: (bin_084_contig1_852070_852570_-) or (bin_084_contig1_851153_852073_-)

109. Puromycin efflux  via ABC system
   ATP [cytosol] + a xenobiotic [cytosol] + H2O [cytosol] -> ADP [cytosol] + phosphate [cytosol] + a xenobiotic [extracellular]
   Genes: (bin_084_contig1_443996_445744_-) or (bin_084_contig1_700488_701720_-) or (bin_084_contig1_700105_700446_-)

110. RXN-22383
   ATP [cytosol] + a penicillin [cytosol] + H2O [cytosol] <-> ADP [cytosol] + a penicillin [extracellular] + phosphate [cytosol] + H+ [cytosol]
   Genes: (bin_084_contig1_443996_445744_-) or (bin_084_contig1_700488_701720_-) or (bin_084_contig1_700105_700446_-)

111. RXN-22384
   ATP [cytosol] + a macrolide antibiotic [cytosol] + H2O [cytosol] <-> ADP [cytosol] + a macrolide antibiotic [extracellular] + phosphate [cytosol] + H+ [cytosol]
   Genes: (bin_084_contig1_443996_445744_-) or (bin_084_contig1_700488_701720_-) or (bin_084_contig1_700105_700446_-)

112. RXN-20868
   ATP [cytosol] + an oligomycin [cytosol] + H2O [cytosol] -> ADP [cytosol] + phosphate [cytosol] + an oligomycin [extracellular]
   Genes: (bin_084_contig1_443996_445744_-) or (bin_084_contig1_700488_701720_-) or (bin_084_contig1_700105_700446_-)

113. TRANS-RXN-366
   ATP [cytosol] + cefoperazone [cytosol] + H2O [cytosol] -> ADP [cytosol] + cefoperazone [extracellular] + phosphate [cytosol] + H+ [cytosol]
   Genes: (bin_084_contig1_443996_445744_-) or (bin_084_contig1_700488_701720_-) or (bin_084_contig1_700105_700446_-)

114. RXN-18693
   a thiocarboxylated [SAMP] C-terminal glycine + a uridine34 in tRNA + ATP + H2O -> a [SAMP] C-terminal glycine + a 2-thiouridine34 in tRNA + AMP + diphosphate + 2 H+  (cytosol)
   Genes: (bin_084_contig1_238886_239512_+) or (bin_084_contig1_239557_239964_+)

115. Aminotransferase
   L-tyrosine + 3-phenyl-2-oxopropanoate <-> 3-(4-hydroxyphenyl)pyruvate + L-phenylalanine  (cytosol)
   Genes: (bin_084_contig2_17190_17753_+) or (bin_084_contig2_16777_17166_+) or (bin_084_contig1_428138_429328_+) or (bin_084_contig2_16550_16780_+)

116. 4-Hydroxyphenylpyruvate:oxygen oxidoreductase
   3-(4-hydroxyphenyl)pyruvate + dioxygen -> CO2 + homogentisate  (cytosol)
   Genes: bin_084_contig1_642232_642939_-

117. gamma-L-Glutamyl-L-cysteinyl-glycine:spermidine amidase
   glutathionylspermidine + H2O <-> glutathione + spermidine  (cytosol)
   Genes: bin_084_contig1_178033_179913_+

118. glutathione transferase
   2,3,5,6-tetrachlorohydroquinone + 2 glutathione -> 2,3,6-trichlorohydroquinone + chloride + glutathione disulfide  (cytosol)
   Genes: bin_084_contig2_209015_209995_-

119. glutathione transferase
   2,3,6-trichlorohydroquinone + 2 glutathione -> 2,6-dichlorohydroquinone + chloride + glutathione disulfide + H+  (cytosol)
   Genes: bin_084_contig2_209015_209995_-

120. RXN-15348
   S-sulfanylglutathione + glutathione <-> hydrogen sulfide + glutathione disulfide  (cytosol)

121. RXN-10851
   2 S-sulfanylglutathione + a reduced two electron carrier <-> bisorganyltrisulfane + hydrogen sulfide + an oxidized electron carrier  (cytosol)

122. glucose dehydrogenase
   D-glucopyranose + an oxidized electron carrier <-> D-glucono-1,5-lactone + a reduced two electron carrier  (cytosol)
   Genes: (bin_084_contig2_69396_70955_+) or (bin_084_contig2_68575_69357_+)

123. RXN-16820
   a uridine34 in tRNA + a [protein]-S-sulfanyl-L-cysteine + ATP + a reduced two electron carrier -> a 2-thiouridine34 in tRNA + a [protein]-L-cysteine + AMP + diphosphate + an oxidized electron carrier + H+  (cytosol)
   Genes: (bin_084_contig1_238886_239512_+) or (bin_084_contig1_239557_239964_+)

124. RXN-20697
   a [glutathione-S-transferase]-L-cysteine + glutathione + an oxidized electron carrier -> a [glutathione-S-transferase]-(glutathion-S-yl)-L-cysteine + a reduced two electron carrier  (cytosol)

125. RXN-20695
   a [1-Cys-peroxiredoxin]-S-hydroxy-L-cysteine + a [glutathione-S-transferase]-(glutathion-S-yl)-L-cysteine + a reduced two electron carrier -> a [1-Cys-peroxiredoxin]-(glutathion-S-yl)-L-cysteine + a [glutathione-S-transferase]-L-cysteine + H2O + an oxidized electron carrier  (cytosol)

126. RXN-20696
   a [1-Cys-peroxiredoxin]-(glutathion-S-yl)-L-cysteine + glutathione -> a [1-Cys-peroxiredoxin]-L-cysteine + glutathione disulfide  (cytosol)

127. RXN-22618
   hydrogen peroxide + a [1-Cys-peroxiredoxin]-L-cysteine -> a [1-Cys-peroxiredoxin]-S-hydroxy-L-cysteine + H2O  (cytosol)

128. RXN-22616
   a [1-Cys-peroxiredoxin]-S-hydroxy-L-cysteine + a reduced thioredoxin -> a [1-Cys-peroxiredoxin]-L-cysteine + an oxidized thioredoxin + H2O  (cytosol)

129. RXN-20694
   an organic hydroperoxide + a [1-Cys-peroxiredoxin]-L-cysteine -> a [1-Cys-peroxiredoxin]-S-hydroxy-L-cysteine + an alcohol  (cytosol)

130. FRMsr
   L-methionine + an oxidized thioredoxin + H2O <-> L-methionine-(R)-S-oxide + a reduced thioredoxin  (cytosol)
   Genes: bin_084_contig3_243183_243683_-

131. RXN-18703
   a [3-mercaptopyruvate sulfurtransferase]-S-sulfanyl-L-cysteine + a reduced thioredoxin -> a [3-mercaptopyruvate sulfurtransferase]-L-cysteine + hydrogen sulfide + an oxidized thioredoxin  (cytosol)

132. RXN-22286
   hydrosulfide + H+ <-> hydrogen sulfide  (cytosol)

133. MsrA
   a [protein]-L-methionine + an oxidized thioredoxin + H2O <-> a protein-L-methionine-(S)-S-oxide + a reduced thioredoxin  (cytosol)
   Genes: bin_084_contig3_280300_280758_+

134. 1.11.1.15-RXN
   a reduced thioredoxin + an organic hydroperoxide -> an oxidized thioredoxin + H2O + an alcohol  (cytosol)
   Genes: (bin_084_contig1_772188_772577_-) or (bin_084_contig3_455794_456258_+) or (bin_084_contig3_129770_130273_+) or (bin_084_contig1_745716_746318_+)

135. RXN0-267
   a reduced thioredoxin + hydrogen peroxide -> an oxidized thioredoxin + 2 H2O  (cytosol)
   Genes: (bin_084_contig3_129770_130273_+) or (bin_084_contig3_455794_456258_+) or (bin_084_contig1_772188_772577_-) or (bin_084_contig1_745716_746318_+)

136. RXN0-5468
   a reduced thioredoxin + an organic hydroperoxide -> an oxidized thioredoxin + H2O + an alcohol  (cytosol)
   Genes: (bin_084_contig3_129770_130273_+) or (bin_084_contig3_455794_456258_+) or (bin_084_contig1_772188_772577_-) or (bin_084_contig1_745716_746318_+)

137. RXN0-267
   a reduced thioredoxin + hydrogen peroxide -> an oxidized thioredoxin + 2 H2O  (cytosol)
   Genes: (bin_084_contig3_129770_130273_+) or (bin_084_contig3_455794_456258_+) or (bin_084_contig1_772188_772577_-) or (bin_084_contig1_745716_746318_+)

138. RXN0-5468
   a reduced thioredoxin + a [2-Cys peroxiredoxin] with a disulfide bond -> an oxidized thioredoxin + a [2-Cys peroxiredoxin] with reduced L-cysteine residues  (cytosol)

139. RXN-19953
   a [2-Cys peroxiredoxin] with reduced L-cysteine residues + an organic hydroperoxide -> a [2-Cys peroxiredoxin] with hydroxylated L-cysteine + an alcohol  (cytosol)

140. RXN-19954
   a [2-Cys peroxiredoxin] with hydroxylated L-cysteine -> a [2-Cys peroxiredoxin] with a disulfide bond + H2O  (cytosol)

141. RXN-20688
   a reduced glutaredoxin + a [2-Cys peroxiredoxin] with a disulfide bond -> an oxidized glutaredoxin + a [2-Cys peroxiredoxin] with reduced L-cysteine residues  (cytosol)

142. glutaredoxin reductase (glutathione)
   2 glutathione + an oxidized glutaredoxin -> glutathione disulfide + a reduced glutaredoxin  (cytosol)

143. RXN-20687
   a reduced glutaredoxin + an organic hydroperoxide -> an oxidized glutaredoxin + H2O + an alcohol  (cytosol)
   Genes: (bin_084_contig3_129770_130273_+) or (bin_084_contig3_455794_456258_+) or (bin_084_contig1_745716_746318_+)

144. arsenate reductase (glutaredoxin)
   arsenate + glutathione + a reduced glutaredoxin + 2 H+ -> arsenous acid + a [glutaredoxin]-glutathione disulfide + H2O  (cytosol)
   Genes: bin_084_contig3_447149_447532_+

145. RXN-22315
   arsenous acid <-> arsenite + H+  (cytosol)

146. RXN-22316
   arsenite <-> arsenite2- + H+  (cytosol)

147. RXN-22317
   arsenite2- <-> arsenite3- + H+  (cytosol)

148. RXN-21019
   arsenous acid + 3 glutathione -> arsenic triglutathione + 3 H2O  (cytosol)

149. RXN-21026
   S-glutathionyl-thiarsahydroxy-[arsenate reductase] + a reduced glutaredoxin -> S-arsorososulfanethiol-[arsenate reductase] + a [glutaredoxin]-glutathione disulfide + H2O  (cytosol)

150. RXN-21027
   S-arsorososulfanethiol-[arsenate reductase] + 2 H2O -> an [arsenate reductase]-L-cysteine + arsenite + H+  (cytosol)

151. RXN-21024
   an [arsenate reductase]-L-cysteine + arsenate + H+ -> thiarsahydroxy-[arsenate reductase] + H2O  (cytosol)

152. RXN-21025
   thiarsahydroxy-[arsenate reductase] + glutathione + H+ -> S-glutathionyl-thiarsahydroxy-[arsenate reductase] + H2O  (cytosol)

153. RXN-22619
   a [2-Cys peroxiredoxin] with reduced L-cysteine residues + hydrogen peroxide -> a [2-Cys peroxiredoxin] with hydroxylated L-cysteine + H2O  (cytosol)

154. RXN-20692
   a [2-Cys peroxiredoxin] with a disulfide bond + a reduced -> a [2-Cys peroxiredoxin] with reduced L-cysteine residues + an oxidized  (cytosol)

155. RXN-20689
   a [lipoyl-carrier protein]-N6-[(R)-dihydrolipoyl]-L-lysine + a [2-Cys peroxiredoxin] with a disulfide bond -> a [lipoyl-carrier protein]-N6-[(R)-lipoyl]-L-lysine + a [2-Cys peroxiredoxin] with reduced L-cysteine residues  (cytosol)

156. MsrB
   a protein-L-methionine-(R)-S-oxide + a reduced thioredoxin -> a [protein]-L-methionine + an oxidized thioredoxin + H2O  (cytosol)
   Genes: (bin_084_contig3_280300_280758_+) or (bin_084_contig3_204366_204776_-)

157. RXN-18702
   2-oxo-3-sulfanylpropanoate + a [3-mercaptopyruvate sulfurtransferase]-L-cysteine -> a [3-mercaptopyruvate sulfurtransferase]-S-sulfanyl-L-cysteine + pyruvate  (cytosol)

158. RXN0-6684
   pyruvate + ammonium + 2 H+ + 2 e- -> D-alanine + H2O  (cytosol)

159. pyruvate:thiamin diphosphate acetaldehydetransferase (decarboxylating)
   H+ + pyruvate + thiamine diphosphate -> 2-(α-hydroxyethyl)thiamine diphosphate + CO2  (cytosol)

160. 2-(α-hydroxyethyl)-TPP:[dihydrolipoyllysine-residue acetyltransferase]-lipoyllysine acetyltransferase
   2-(α-hydroxyethyl)thiamine diphosphate + a [pyruvate dehydrogenase E2 protein] N6-lipoyl-L-lysine -> a [pyruvate dehydrogenase E2 protein] N6-S-acetyldihydrolipoyl-L-lysine + thiamine diphosphate  (cytosol)

161. Pyruvate:oxygen 2-oxidoreductase (phosphorylating)
   H+ + pyruvate + phosphate + dioxygen -> acetyl phosphate + CO2 + hydrogen peroxide  (cytosol)
   Genes: (bin_084_contig1_489579_489866_+) or (bin_084_contig1_488127_488690_+) or (bin_084_contig1_488762_489553_+)

162. RXN0-5261
   pyruvate + 2 H+ + 2 e- -> (R)-lactate  (cytosol)

163. RXN-17634
   an S-(1-hydroxy-2-oxopropyl)-[protein]-L-cysteine + H2O <-> a [protein]-L-cysteine + (R)-lactate + H+  (cytosol)
   Genes: bin_084_contig1_726727_727326_+

164. RXN-17630
   an Nω-(1-hydroxy-2-oxopropyl)-[protein]-L-arginine + H2O <-> a [protein]-L-arginine + (R)-lactate + H+  (cytosol)
   Genes: bin_084_contig1_726727_727326_+

165. RXN-22604
   (R)-lactate + H+ <-> (R)-lactic acid  (cytosol)

166. LacR
   (R)-lactic acid <-> (S)-lactic acid  (cytosol)

167. RXN-17629
   methylglyoxal + a [protein]-L-arginine -> an Nω-(1-hydroxy-2-oxopropyl)-[protein]-L-arginine  (cytosol)

168. RXN-17635
   an Nω-(1-hydroxy-2-oxopropyl)-[protein]-L-arginine -> a [protein]-L-lysine-N-2-(4,5-dihydro-4-methyl-1H-imidazol-4,5-diol) + H+  (cytosol)

169. RXN-17636
   a [protein]-L-lysine-N-2-(4,5-dihydro-4-methyl-1H-imidazol-4,5-diol) -> a [protein]-L-lysine-N-2-(4,5-dihydro-4-methyl-1H-imidazol-5-one) + H2O  (cytosol)